AGORA2 Mycobacterium abscessus 5S 0708: Methionine and cysteine metabolism
Organism: Mycobacterium abscessus 5S 0708
17 reactions and 20 genes.
Reactions are grouped by the subsystem they have in other AGORA2 strains.

- 5 Methyltetrahydropteroyltri L glutamate + S-Adenosyl-L-homocysteine + H+ ⇌ S-Adenosyl-L-methionine + Tetrahydropteroyltri L glutamate in the cytoplasm. Methyltransferase (EC 2.1.1.-), encoded by HJ89_RS06435.
- S-Adenosyl-L-homocysteine + H2O ⇌ Adenosine + L-homocysteine in the cytoplasm. Adenosylhomocysteinase (EC 3.3.1.1), encoded by HJ89_RS11660.
- O-Acetyl-L-homoserine + Reduced thioredoxin + thiosulfate(2-) ⇌ Acetate + H+ + L-homocysteine + Sulfite + Oxidized thioredoxin in the cytoplasm. O-Acetyl-L-homoserine acetate-lyase (EC 2.5.1.49), encoded by HJ89_RS08150 or HJ89_RS11180.
- O-Acetyl-L-serine + Reduced thioredoxin + thiosulfate(2-) ⇌ Acetate + L-cysteine + H+ + Sulfite + Oxidized thioredoxin in the cytoplasm. cysteine synthase (Thiosulfate) (EC 2.5.1.47), encoded by HJ89_RS14370.
- L-cysteine + H2O → Hydrogen sulfide + Ammonium + Pyruvate in the cytoplasm. Cysteine Desulfhydrase (EC 4.4.1.1), encoded by HJ89_RS13480 or HJ89_RS14015.
- O-Acetyl-L-homoserine + Hydrogen sulfide → Acetate + H+ + L-homocysteine in the cytoplasm. O-acetylhomoserine (thiol)-lyase (EC 2.5.1.49), encoded by 1001730.3.2922.peg or 1001730.3.3561.peg.
- L-homocysteine + L-serine → L-cystathionine + H2O in the cytoplasm. Cystathionine Beta-Synthase (EC 4.2.1.22), encoded by 1001730.3.114_7.peg or 1001730.3.2264_5.peg or 1001730.3.2338_8.peg or 1001730.3.908_7.peg.
- L-cystathionine + H2O → 2-Oxobutanoate + L-cysteine + Ammonium in the cytoplasm. Cystathionine G-Lyase (EC 4.4.1.1), encoded by HJ89_RS14015 or HJ89_RS13480.
- 5-Methyltetrahydrofolate + L-homocysteine → H+ + L-methionine + 5,6,7,8-Tetrahydrofolate in the cytoplasm. Methionine Synthase (EC 2.1.1.13), encoded by 1001730.3.1439.peg.
- ATP + H2O + L-methionine → S-Adenosyl-L-methionine + phosphate + Diphosphate in the cytoplasm. Methionine Adenosyltransferase (EC 2.5.1.6), encoded by HJ89_RS02965.
- L-Methionine Sulfoxide + Reduced thioredoxin ⇌ H2O + L-methionine + Oxidized thioredoxin in the cytoplasm. L-methionine-S-oxide reductase, reversible (EC 1.8.4.13, 1.8.4.14), encoded by HJ89_RS04510.
- 5 Methyltetrahydropteroyltri L glutamate + L-homocysteine → L-methionine + Tetrahydropteroyltri L glutamate in the cytoplasm. 5 methyltetrahydropteroyltriglutamate homocysteine S methyltransferase (EC 2.1.1.14), encoded by 1001730.3.3910_18.peg.
- O-Acetyl-L-serine + Hydrogen sulfide → Acetate + L-cysteine + H+ in the cytoplasm. cysteine synthase (EC 2.5.1.47), encoded by 1001730.3.114_7.peg or 1001730.3.2264_5.peg or 1001730.3.2338_8.peg or 1001730.3.908_7.peg.
- Hydrogen sulfide + O-Succinyl-L-homoserine → H+ + L-homocysteine + Succinate in the cytoplasm. O-succinylhomoserine lyase (H2S), irreversible (EC 4.2.99.9), encoded by HJ89_RS11180 or HJ89_RS08150.
- Acetyl-CoA + L-homoserine ⇌ O-Acetyl-L-homoserine + CoA in the cytoplasm. homoserine O-trans-acetylase (EC 2.3.1.31), encoded by 1001730.3.2923.peg.
- Phosphoadenosine phosphosulfate + Reduced thioredoxin → 2 H+ + adenosine 3,5-bismonophosphate(4-) + Sulfite + Oxidized thioredoxin in the cytoplasm. RE3009C, encoded by HJ89_RS19975 and HJ89_RS19975.
- Acetyl-CoA + L-serine → O-Acetyl-L-serine + CoA in the cytoplasm. Serine acetyltransferase (EC 2.3.1.30), encoded by 1001730.3.2533_4.peg.